# Metabolic pathways - Pseudomonas maumuensis (part 5 of 9)
KEGG pathway pmam01100
Organism: Pseudomonas maumuensis (Prokaryotes > Bacteria > other Gammaproteobacteria > Pseudomonas)
Projected from a reference pathway through KEGG orthologs, so not all of it need apply to this organism.

Reductive citrate cycle (Arnon-Buchanan cycle) (module M00173, partly present):
(13) (3S)-Citryl-CoA <=> Oxaloacetate + Acetyl-CoA. Reaction R00354. No gene is listed for this step.

Phenylacetate degradation, phenylaxetate => acetyl-CoA/succinyl-CoA (module M00878, partly present):
(1) Phenylacetic acid <=> Phenylacetyl-CoA. ATP + Phenylacetic acid + CoA <=> AMP + Diphosphate + Phenylacetyl-CoA (R02539, EC 6.2.1.30). Catalysed by phenylacetate-CoA ligase: paaF (KSS90_12665).
(2) Phenylacetyl-CoA <=> 2-(1,2-Epoxy-1,2-dihydrophenyl)acetyl-CoA. Phenylacetyl-CoA + Oxygen + NADPH + H+ <=> 2-(1,2-Epoxy-1,2-dihydrophenyl)acetyl-CoA + H2O + NADP+ (R09838, EC 1.14.13.149). Catalysed by ring-1,2-phenylacetyl-CoA epoxidase subunit PaaA: paaA (KSS90_12660); ring-1,2-phenylacetyl-CoA epoxidase subunit PaaB: paaB (KSS90_12655); ring-1,2-phenylacetyl-CoA epoxidase subunit PaaC: paaC (KSS90_12650); ring-1,2-phenylacetyl-CoA epoxidase subunit PaaD: paaJ (KSS90_12645); ring-1,2-phenylacetyl-CoA epoxidase subunit PaaE: paaK (KSS90_12640).
(3) 2-(1,2-Epoxy-1,2-dihydrophenyl)acetyl-CoA <=> 2-Oxepin-2(3H)-ylideneacetyl-CoA (R09837, EC 5.3.3.18). Catalysed by 2-(1,2-epoxy-1,2-dihydrophenyl)acetyl-CoA isomerase: paaG (KSS90_12685).
(4) 2-Oxepin-2(3H)-ylideneacetyl-CoA <=> 3-Oxo-5,6-dehydrosuberyl-CoA semialdehyde. 2-Oxepin-2(3H)-ylideneacetyl-CoA + H2O <=> 3-Oxo-5,6-dehydrosuberyl-CoA semialdehyde (R09836, EC 3.3.2.12). Catalysed by oxepin-CoA hydrolase / 3-oxo-5,6-dehydrosuberyl-CoA semialdehyde dehydrogenase: paaZ (KSS90_12620).
(5) 3-Oxo-5,6-dehydrosuberyl-CoA semialdehyde <=> 3-Oxo-5,6-dehydrosuberyl-CoA. 3-Oxo-5,6-dehydrosuberyl-CoA semialdehyde + NADP+ + H2O <=> 3-Oxo-5,6-dehydrosuberyl-CoA + NADPH + H+ (R09820, EC 1.2.1.91). Catalysed by oxepin-CoA hydrolase / 3-oxo-5,6-dehydrosuberyl-CoA semialdehyde dehydrogenase: paaZ.
(6) 3-Oxo-5,6-dehydrosuberyl-CoA <=> 5-Carboxy-2-pentenoyl-CoA. 3-Oxo-5,6-dehydrosuberyl-CoA + CoA <=> 5-Carboxy-2-pentenoyl-CoA + Acetyl-CoA (R09839, EC 2.3.1.223). Catalysed by 2-(1,2-epoxy-1,2-dihydrophenyl)acetyl-CoA isomerase: paaG.
(7) 5-Carboxy-2-pentenoyl-CoA <=> (3S)-3-Hydroxyadipyl-CoA. 5-Carboxy-2-pentenoyl-CoA + H2O <=> (3S)-3-Hydroxyadipyl-CoA (R06942, EC 4.2.1.17). Catalysed by enoyl-CoA hydratase: KSS90_12690, KSS90_17190; 3-hydroxyacyl-CoA dehydrogenase / enoyl-CoA hydratase / 3-hydroxybutyryl-CoA epimerase / enoyl-CoA isomerase: fadB.
(8) (3S)-3-Hydroxyadipyl-CoA <=> 3-Oxoadipyl-CoA. (3S)-3-Hydroxyadipyl-CoA + NAD+ <=> 3-Oxoadipyl-CoA + NADH + H+ (R06941, EC 1.1.1.157, 1.1.1.35). Catalysed by 3-hydroxybutyryl-CoA dehydrogenase: KSS90_11210, paaC (KSS90_12680); 3-hydroxyacyl-CoA dehydrogenase / enoyl-CoA hydratase / 3-hydroxybutyryl-CoA epimerase / enoyl-CoA isomerase: fadB.
(9) 3-Oxoadipyl-CoA <=> Succinyl-CoA. Succinyl-CoA + Acetyl-CoA <=> CoA + 3-Oxoadipyl-CoA (R00829, EC 2.3.1.16). Catalysed by acetyl-CoA acyltransferase: fadA.

Methionine biosynthesis, aspartate => homoserine => methionine (module M00017, partly present):
(1) L-Aspartate <=> 4-Phospho-L-aspartate. Reaction R00480 (KSS90_07655), as in step 1 of module M00016.
(2) 4-Phospho-L-aspartate <=> L-Aspartate 4-semialdehyde. Reaction R02291 (asd), as in step 2 of module M00016.
(3) L-Aspartate 4-semialdehyde <=> L-Homoserine. Reaction R01773 (KSS90_05890), as in step 3 of module M00018. Alternatively: Reaction R01775 (KSS90_05890), as in step 3 of module M00018.
(4) L-Homoserine <=> O-Succinyl-L-homoserine. Succinyl-CoA + L-Homoserine <=> CoA + O-Succinyl-L-homoserine (R01777, EC 2.3.1.46). Catalysed by homoserine O-acetyltransferase/O-succinyltransferase: KSS90_23865.
(5) O-Succinyl-L-homoserine <=> L-Cystathionine. Reaction R03260. No gene is listed for this step.
(6) From the product of step 3: L-Homoserine <=> O-Phospho-L-homoserine. Reaction R01771 (KSS90_00365), as in step 4 of module M00018.
(7) O-Phospho-L-homoserine <=> L-Cystathionine. Reaction R13363. No gene is listed for this step.
(8) L-Cystathionine <=> L-Homocysteine. Reaction R01286. No gene is listed for this step.
(9) L-Homocysteine <=> L-Methionine. 5-Methyltetrahydrofolate + L-Homocysteine <=> Tetrahydrofolate + L-Methionine (R00946, EC 2.1.1.13). Catalysed by 5-methyltetrahydrofolate--homocysteine methyltransferase: metH (KSS90_14395). Alternatively: 5-Methyltetrahydropteroyltri-L-glutamate + L-Homocysteine <=> Tetrahydropteroyltri-L-glutamate + L-Methionine (R04405, EC 2.1.1.14). Catalysed by 5-methyltetrahydropteroyltriglutamate--homocysteine methyltransferase: KSS90_08930, metE (KSS90_21825).

C5 isoprenoid biosynthesis, non-mevalonate pathway (module M00096, partly present):
(1) D-Glyceraldehyde 3-phosphate + Pyruvate <=> 1-Deoxy-D-xylulose 5-phosphate. Pyruvate + D-Glyceraldehyde 3-phosphate <=> 1-Deoxy-D-xylulose 5-phosphate + CO2 (R05636, EC 2.2.1.7). Catalysed by 1-deoxy-D-xylulose-5-phosphate synthase: dxs (KSS90_02850).
(2) 1-Deoxy-D-xylulose 5-phosphate <=> 2-C-Methyl-D-erythritol 4-phosphate. 2-C-Methyl-D-erythritol 4-phosphate + NADP+ <=> 1-Deoxy-D-xylulose 5-phosphate + NADPH + H+ (R05688, EC 1.1.1.267). Catalysed by 1-deoxy-D-xylulose-5-phosphate reductoisomerase: ispC (KSS90_06060).
(3) 2-C-Methyl-D-erythritol 4-phosphate <=> 4-(Cytidine 5'-diphospho)-2-C-methyl-D-erythritol. 2-C-Methyl-D-erythritol 4-phosphate + CTP <=> 4-(Cytidine 5'-diphospho)-2-C-methyl-D-erythritol + Diphosphate (R05633, EC 2.7.7.60). Catalysed by 2-C-methyl-D-erythritol 4-phosphate cytidylyltransferase: ispD (KSS90_06140).
(4) 4-(Cytidine 5'-diphospho)-2-C-methyl-D-erythritol <=> 2-Phospho-4-(cytidine 5'-diphospho)-2-C-methyl-D-erythritol. 4-(Cytidine 5'-diphospho)-2-C-methyl-D-erythritol + ATP <=> 2-Phospho-4-(cytidine 5'-diphospho)-2-C-methyl-D-erythritol + ADP (R05634, EC 2.7.1.148). Catalysed by 4-diphosphocytidyl-2-C-methyl-D-erythritol kinase: ispE (KSS90_04400).
(5) 2-Phospho-4-(cytidine 5'-diphospho)-2-C-methyl-D-erythritol <=> 2-C-Methyl-D-erythritol 2,4-cyclodiphosphate. 2-Phospho-4-(cytidine 5'-diphospho)-2-C-methyl-D-erythritol <=> 2-C-Methyl-D-erythritol 2,4-cyclodiphosphate + CMP (R05637, EC 4.6.1.12). Catalysed by 2-C-methyl-D-erythritol 2,4-cyclodiphosphate synthase: ispF (KSS90_06160).
(6) 2-C-Methyl-D-erythritol 2,4-cyclodiphosphate <=> 1-Hydroxy-2-methyl-2-butenyl 4-diphosphate. 2-C-Methyl-D-erythritol 2,4-cyclodiphosphate + 2 Reduced ferredoxin <=> 1-Hydroxy-2-methyl-2-butenyl 4-diphosphate + H2O + 2 Oxidized ferredoxin (R08689, EC 1.17.7.1). Catalysed by (E)-4-hydroxy-3-methylbut-2-enyl-diphosphate synthase: ispG (KSS90_04970). Alternatively: 1-Hydroxy-2-methyl-2-butenyl 4-diphosphate + H2O + Oxidized flavodoxin <=> 2-C-Methyl-D-erythritol 2,4-cyclodiphosphate + Reduced flavodoxin (R10859, EC 1.17.7.3). Catalysed by (E)-4-hydroxy-3-methylbut-2-enyl-diphosphate synthase: ispG.
(7) 1-Hydroxy-2-methyl-2-butenyl 4-diphosphate <=> Isopentenyl diphosphate. 1-Hydroxy-2-methyl-2-butenyl 4-diphosphate + 2 Reduced ferredoxin + 2 H+ <=> Isopentenyl diphosphate + 2 Oxidized ferredoxin + H2O (R05884, EC 1.17.7.4). Catalysed by 4-hydroxy-3-methylbut-2-en-1-yl diphosphate reductase: ispH (KSS90_22020).
(8) Isopentenyl diphosphate <=> Dimethylallyl diphosphate. Reaction R01123. No gene is listed for this step.

Pimeloyl-ACP biosynthesis, BioC-BioH pathway, malonyl-ACP => pimeloyl-ACP (module M00572, partly present):
(1) Malonyl-[acyl-carrier protein] <=> Malonyl-[acp] methyl ester. S-Adenosyl-L-methionine + Malonyl-[acyl-carrier protein] <=> S-Adenosyl-L-homocysteine + Malonyl-[acp] methyl ester (R09543, EC 2.1.1.197). Catalysed by malonyl-CoA O-methyltransferase: bioC (KSS90_01980).
(2) Malonyl-[acp] methyl ester <=> 3-Ketoglutaryl-[acp] methyl ester. Malonyl-[acp] methyl ester + Malonyl-[acyl-carrier protein] <=> 3-Ketoglutaryl-[acp] methyl ester + CO2 + Acyl-carrier protein (R10115, EC 2.3.1.179, 2.3.1.41). Catalysed by 3-oxoacyl-[acyl-carrier-protein] synthase I: fabB; 3-oxoacyl-[acyl-carrier-protein] synthase II: fabF.
(3) 3-Ketoglutaryl-[acp] methyl ester <=> 3-Hydroxyglutaryl-[acp] methyl ester. 3-Ketoglutaryl-[acp] methyl ester + NADPH + H+ <=> 3-Hydroxyglutaryl-[acp] methyl ester + NADP+ (R10116, EC 1.1.1.100). Catalysed by 3-oxoacyl-[acyl-carrier protein] reductase: KSS90_03720, KSS90_12065, fabG, KSS90_18825.
(4) 3-Hydroxyglutaryl-[acp] methyl ester <=> Enoylglutaryl-[acp] methyl ester. 3-Hydroxyglutaryl-[acp] methyl ester <=> Enoylglutaryl-[acp] methyl ester + H2O (R10117, EC 4.2.1.59). Catalysed by 3-hydroxyacyl-[acyl-carrier-protein] dehydratase: fabZ.
(5) Enoylglutaryl-[acp] methyl ester <=> Glutaryl-[acp] methyl ester. Reaction R10118. No gene is listed for this step.
(6) Glutaryl-[acp] methyl ester <=> 3-Ketopimeloyl-[acp] methyl ester. Glutaryl-[acp] methyl ester + Malonyl-[acyl-carrier protein] <=> 3-Ketopimeloyl-[acp] methyl ester + CO2 + Acyl-carrier protein (R10119, EC 2.3.1.179, 2.3.1.41). Catalysed by 3-oxoacyl-[acyl-carrier-protein] synthase I: fabB; 3-oxoacyl-[acyl-carrier-protein] synthase II: fabF.
(7) 3-Ketopimeloyl-[acp] methyl ester <=> 3-Hydroxypimeloyl-[acp] methyl ester. 3-Ketopimeloyl-[acp] methyl ester + NADPH + H+ <=> 3-Hydroxypimeloyl-[acp] methyl ester + NADP+ (R10120, EC 1.1.1.100). Catalysed by 3-oxoacyl-[acyl-carrier protein] reductase: KSS90_03720, KSS90_12065, fabG, KSS90_18825.
(8) 3-Hydroxypimeloyl-[acp] methyl ester <=> Enoylpimeloyl-[acp] methyl ester. 3-Hydroxypimeloyl-[acp] methyl ester <=> Enoylpimeloyl-[acp] methyl ester + H2O (R10121, EC 4.2.1.59). Catalysed by 3-hydroxyacyl-[acyl-carrier-protein] dehydratase: fabZ.
(9) Enoylpimeloyl-[acp] methyl ester <=> Pimeloyl-[acyl-carrier protein] methyl ester. Reaction R10122. No gene is listed for this step.
(10) Pimeloyl-[acyl-carrier protein] methyl ester <=> Pimeloyl-[acyl-carrier protein]. Pimeloyl-[acyl-carrier protein] methyl ester + H2O <=> Pimeloyl-[acyl-carrier protein] + Methanol (R09725, EC 3.1.1.85). Catalysed by pimeloyl-[acyl-carrier protein] methyl ester esterase: KSS90_01975.

Thiamine biosynthesis, prokaryotes, AIR (+ DXP/glycine) => TMP/TPP (module M00895, partly present):
(1) Sulfur-carrier protein <=> Adenylyl-[sulfur-carrier protein]. Reaction R07459. No gene is listed for this step.
(2) Adenylyl-[sulfur-carrier protein] <=> Thiocarboxy-[sulfur-carrier protein]. [Enzyme]-S-sulfanylcysteine + Adenylyl-[sulfur-carrier protein] + Reduced acceptor <=> AMP + Thiocarboxy-[sulfur-carrier protein] + [Enzyme]-cysteine + Acceptor (R07461, EC 2.8.1.4). Catalysed by tRNA uracil 4-sulfurtransferase: thiI (KSS90_23595).
(3) New starting compound: Glycine <=> Iminoglycine. Glycine + Oxygen <=> Iminoglycine + Hydrogen peroxide (R07463, EC 1.4.3.19). Catalysed by glycine oxidase: thiO (KSS90_21990).
(4) 1-Deoxy-D-xylulose 5-phosphate + Iminoglycine + Thiocarboxy-[sulfur-carrier protein] <=> 2-[(2R,5Z)-2-Carboxy-4-methylthiazol-5(2H)-ylidene]ethyl phosphate. 1-Deoxy-D-xylulose 5-phosphate + Iminoglycine + Thiocarboxy-[sulfur-carrier protein] <=> 2-[(2R,5Z)-2-Carboxy-4-methylthiazol-5(2H)-ylidene]ethyl phosphate + Sulfur-carrier protein + 2 H2O (R10247, EC 2.8.1.10). Catalysed by thiazole synthase: KSS90_23910.
(5) 2-[(2R,5Z)-2-Carboxy-4-methylthiazol-5(2H)-ylidene]ethyl phosphate <=> 2-(2-Carboxy-4-methylthiazol-5-yl)ethyl phosphate. Reaction R09977. No gene is listed for this step.
(6) New starting compound: Aminoimidazole ribotide <=> 4-Amino-2-methyl-5-(phosphooxymethyl)pyrimidine. Aminoimidazole ribotide + S-Adenosyl-L-methionine <=> 4-Amino-2-methyl-5-(phosphooxymethyl)pyrimidine + 5'-Deoxyadenosine + L-Methionine + Formate + CO (R03472, EC 4.1.99.17). Catalysed by phosphomethylpyrimidine synthase: thiC (KSS90_22980).
(7) 4-Amino-2-methyl-5-(phosphooxymethyl)pyrimidine <=> 4-Amino-5-hydroxymethyl-2-methylpyrimidine diphosphate. ATP + 4-Amino-2-methyl-5-(phosphooxymethyl)pyrimidine <=> ADP + 4-Amino-5-hydroxymethyl-2-methylpyrimidine diphosphate (R04509, EC 2.7.4.7). Catalysed by hydroxymethylpyrimidine/phosphomethylpyrimidine kinase: KSS90_03190.
(8) 4-Amino-5-hydroxymethyl-2-methylpyrimidine diphosphate + 2-(2-Carboxy-4-methylthiazol-5-yl)ethyl phosphate <=> Thiamin monophosphate. 4-Amino-5-hydroxymethyl-2-methylpyrimidine diphosphate + 2-(2-Carboxy-4-methylthiazol-5-yl)ethyl phosphate <=> Thiamin monophosphate + Diphosphate + CO2 (R10712, EC 2.5.1.3). Catalysed by thiamine-phosphate pyrophosphorylase: thiE (KSS90_03185).
(9) Thiamin monophosphate <=> Thiamin diphosphate. ATP + Thiamin monophosphate <=> ADP + Thiamin diphosphate (R00617, EC 2.7.4.16). Catalysed by thiamine-monophosphate kinase: thiL (KSS90_02815).

De novo pyrimidine biosynthesis, glutamine (+ PRPP) => UMP (module M00051, partly present):
(1) L-Glutamine <=> Carbamoyl phosphate. 2 ATP + L-Glutamine + HCO3- + H2O <=> 2 ADP + Orthophosphate + L-Glutamate + Carbamoyl phosphate (R00575, EC 6.3.5.5). Catalysed by carbamoyl-phosphate synthase large subunit: carB (KSS90_22375); carbamoyl-phosphate synthase small subunit: carA (KSS90_22380).
(2) Carbamoyl phosphate <=> N-Carbamoyl-L-aspartate. Carbamoyl phosphate + L-Aspartate <=> Orthophosphate + N-Carbamoyl-L-aspartate (R01397, EC 2.1.3.2). Catalysed by aspartate carbamoyltransferase catalytic subunit: KSS90_23355.
(3) N-Carbamoyl-L-aspartate <=> (S)-Dihydroorotate. (S)-Dihydroorotate + H2O <=> N-Carbamoyl-L-aspartate (R01993, EC 3.5.2.3). Catalysed by dihydroorotase: KSS90_12030, pyrC (KSS90_20115), KSS90_23360.
(4) (S)-Dihydroorotate <=> Orotate. (S)-Dihydroorotate + Quinone <=> Orotate + Hydroquinone (R01868, EC 1.3.5.2). Catalysed by dihydroorotate dehydrogenase: KSS90_17885.
(5) Orotate + 5-Phospho-alpha-D-ribose 1-diphosphate <=> Orotidine 5'-phosphate. Orotidine 5'-phosphate + Diphosphate <=> Orotate + 5-Phospho-alpha-D-ribose 1-diphosphate (R01870, EC 2.4.2.10). Catalysed by orotate phosphoribosyltransferase: pyrE (KSS90_24920).
(6) Orotidine 5'-phosphate <=> UMP. Orotidine 5'-phosphate <=> UMP + CO2 (R00965, EC 4.1.1.23). Catalysed by orotidine-5'-phosphate decarboxylase: pyrF (KSS90_19040).

Lysine degradation, bacteria, L-lysine => D-lysine => succinate (module M00960, partly present):
(1) L-Lysine <=> D-Lysine. Reaction R00460. No gene is listed for this step.
(2) D-Lysine <=> 6-Amino-2-oxohexanoate (R13034). Catalysed by D-lysine oxidase: KSS90_13715.
(3) 6-Amino-2-oxohexanoate <=> Delta1-Piperideine-2-carboxylate. 6-Amino-2-oxohexanoate <=> Delta1-Piperideine-2-carboxylate + H2O (R04175). Non-enzymatic.
(4) Delta1-Piperideine-2-carboxylate <=> L-Pipecolate. L-Pipecolate + NADP+ <=> Delta1-Piperideine-2-carboxylate + NADPH + H+ (R02203, EC 1.5.1.21). Catalysed by delta1-piperideine-2-carboxylate reductase: KSS90_13690.
(5) L-Pipecolate <=> (S)-2,3,4,5-Tetrahydropyridine-2-carboxylate. (S)-2,3,4,5-Tetrahydropyridine-2-carboxylate <=> L-Pipecolate (R08414). Catalysed by L-pipecolate oxidase: KSS90_00570.
(6) (S)-2,3,4,5-Tetrahydropyridine-2-carboxylate <=> L-2-Aminoadipate 6-semialdehyde. Reaction R02317. No gene is listed for this step.
(7) L-2-Aminoadipate 6-semialdehyde <=> L-2-Aminoadipate (R13037). Catalysed by L-aminoadipate-semialdehyde dehydrogenase: KSS90_00565.
(8) L-2-Aminoadipate <=> 2-Oxoadipate. Reaction R01939. No gene is listed for this step.
(9) 2-Oxoadipate <=> (R)-2-Hydroxyglutarate. 2-Oxoadipate + Oxygen <=> (R)-2-Hydroxyglutarate + CO2 (R13011, EC 1.13.11.93). Catalysed by 2-oxoadipate dioxygenase/decarboxylase: KSS90_00555.
(10) (R)-2-Hydroxyglutarate <=> 2-Oxoglutarate (R13036, EC 1.1.-.-). Catalysed by (R)-2-hydroxyglutarate dehydrogenase: KSS90_07550.
(11) 2-Oxoglutarate <=> Succinate. Reaction R12216. No gene is listed for this step.

Formaldehyde assimilation, serine pathway (module M00346, partly present):
(1) Glycine <=> L-Serine. Reaction R00945 (KSS90_01750, KSS90_04050), as in step 4 of module M00975.
(2) L-Serine <=> Hydroxypyruvate. Reaction R00588. No gene is listed for this step.
(3) Hydroxypyruvate <=> D-Glycerate. D-Glycerate + NAD+ <=> Hydroxypyruvate + NADH + H+ (R01388, EC 1.1.1.29, 1.1.1.81). Catalysed by glycerate dehydrogenase: KSS90_04570; glyoxylate/hydroxypyruvate/2-ketogluconate reductase: KSS90_04705.
(4) D-Glycerate <=> 2-Phospho-D-glycerate. D-Glycerate + ATP <=> 2-Phospho-D-glycerate + ADP (R08572, EC 2.7.1.165). Catalysed by glycerate 2-kinase: KSS90_14880; glycerate 2-kinase: KSS90_08290.
(5) 2-Phospho-D-glycerate <=> Phosphoenolpyruvate. Reaction R00658 (eno), as in step 2 of module M00003.
(6) Phosphoenolpyruvate <=> Oxaloacetate. Reaction R00345 (ppc), as in step 3 of module M00173.
(7) Oxaloacetate <=> (S)-Malate. Reaction R00342. No gene is listed for this step.
(8) (S)-Malate <=> L-Malyl-CoA. Reaction R01256. No gene is listed for this step.
(9) L-Malyl-CoA <=> Glyoxylate. Reaction R00473. No gene is listed for this step.
(10) Glyoxylate <=> Glycine. Reaction R00588. No gene is listed for this step.

Glyoxylate cycle (module M00012, partly present):
(1) Acetyl-CoA + Oxaloacetate <=> Citrate. Reaction R00351 (gltA, prpC), as in step 1 of module M00009.
(2) Citrate <=> cis-Aconitate. Reaction R01325 (acnA, acnB), as in step 2 of module M00009.
(3) cis-Aconitate <=> Isocitrate. Reaction R01900 (acnA, acnB), as in step 2 of module M00009.
(4) Isocitrate <=> Glyoxylate. Isocitrate <=> Succinate + Glyoxylate (R00479, EC 4.1.3.1). Catalysed by isocitrate/methylisocitrate lyase: aceA.
(5) Acetyl-CoA + Glyoxylate <=> (S)-Malate. (S)-Malate + CoA <=> Acetyl-CoA + H2O + Glyoxylate (R00472, EC 2.3.3.9). Catalysed by malate synthase: KSS90_01935.
(6) (S)-Malate <=> Oxaloacetate. Reaction R00342. No gene is listed for this step.

Trehalose biosynthesis, D-glucose-1P => trehalose (module M00565, partly present):
(1) D-Glucose 1-phosphate <=> ADP-glucose. Reaction R00948. No gene is listed for this step.
(2) ADP-glucose <=> Amylose. ADP-glucose + Amylose <=> ADP + Amylose (R02421, EC 2.4.1.21). Catalysed by starch synthase: glgA (KSS90_16865).
(3) Amylose <=> Starch (R02110, EC 2.4.1.18). Catalysed by 1,4-alpha-glucan branching enzyme: glgB (KSS90_16910).
(4) Starch <=> Maltodextrin. Starch + n H2O <=> (n+1) Maltodextrin (R11261, EC 3.2.1.68). Catalysed by isoamylase: glgX (KSS90_16890).
(5) Maltodextrin <=> 1-alpha-D-[(1->4)-alpha-D-Glucosyl](n-1)-alpha-D-glucopyranoside (R01824, EC 5.4.99.15). Catalysed by (1->4)-alpha-D-glucan 1-alpha-D-glucosylmutase: KSS90_16880.
(6) 1-alpha-D-[(1->4)-alpha-D-Glucosyl](n-1)-alpha-D-glucopyranoside <=> alpha,alpha-Trehalose. 1-alpha-D-[(1->4)-alpha-D-Glucosyl](n-1)-alpha-D-glucopyranoside + H2O <=> alpha,alpha-Trehalose + Maltodextrin (R11256, EC 3.2.1.141). Catalysed by maltooligosyltrehalose trehalohydrolase: treZ (KSS90_16870).

GABA (gamma-Aminobutyrate) shunt (module M00027, partly present):
(1) L-Glutamate <=> 4-Aminobutanoate. Reaction R00261. No gene is listed for this step.
(2) 4-Aminobutanoate <=> Succinate semialdehyde. 4-Aminobutanoate + 2-Oxoglutarate <=> Succinate semialdehyde + L-Glutamate (R01648, EC 2.6.1.19). Catalysed by 5-aminovalerate/4-aminobutyrate aminotransferase: gabT. Alternatively: 4-Aminobutanoate + Pyruvate <=> Succinate semialdehyde + L-Alanine (R10178, EC 2.6.1.96). Catalysed by 4-aminobutyrate---pyruvate transaminase: KSS90_14235.
(3) Succinate semialdehyde <=> Succinate. Succinate semialdehyde + NAD+ + H2O <=> Succinate + NADH + H+ (R00713, EC 1.2.1.16, 1.2.1.24). Catalysed by succinate-semialdehyde dehydrogenase / glutarate-semialdehyde dehydrogenase: gabD; succinate-semialdehyde dehydrogenase: KSS90_13800. Alternatively: Succinate semialdehyde + NADP+ + H2O <=> Succinate + NADPH + H+ (R00714, EC 1.2.1.16, 1.2.1.79). Catalysed by succinate-semialdehyde dehydrogenase / glutarate-semialdehyde dehydrogenase: gabD; succinate-semialdehyde dehydrogenase: KSS90_13800.

ADP-LDmanHep biosynthesis, sedoheptulose-7P => ADP-LDmanHep (module M00064, partly present):
(1) Sedoheptulose 7-phosphate <=> D-glycero-beta-D-manno-Heptose 7-phosphate (R05645, EC 5.3.1.28). Catalysed by D-sedoheptulose 7-phosphate isomerase: KSS90_21205.
(2) D-glycero-beta-D-manno-Heptose 7-phosphate <=> D-glycero-beta-D-manno-Heptose 1,7-bisphosphate. ATP + D-glycero-beta-D-manno-Heptose 7-phosphate <=> ADP + D-glycero-beta-D-manno-Heptose 1,7-bisphosphate (R05646, EC 2.7.1.167). Catalysed by D-beta-D-heptose 7-phosphate kinase / D-beta-D-heptose 1-phosphate adenosyltransferase: hldE (KSS90_23020).
(3) D-glycero-beta-D-manno-Heptose 1,7-bisphosphate <=> D-glycero-beta-D-manno-Heptose 1-phosphate. D-glycero-beta-D-manno-Heptose 1,7-bisphosphate + H2O <=> D-glycero-beta-D-manno-Heptose 1-phosphate + Orthophosphate (R05647, EC 3.1.3.82). Catalysed by D-glycero-D-manno-heptose 1,7-bisphosphate phosphatase: gmhB (KSS90_00065).
(4) D-glycero-beta-D-manno-Heptose 1-phosphate <=> ADP-D-glycero-beta-D-manno-heptose. ATP + D-glycero-beta-D-manno-Heptose 1-phosphate <=> Diphosphate + ADP-D-glycero-beta-D-manno-heptose (R05644, EC 2.7.7.70). Catalysed by D-beta-D-heptose 7-phosphate kinase / D-beta-D-heptose 1-phosphate adenosyltransferase: hldE.
(5) ADP-D-glycero-beta-D-manno-heptose <=> ADP-L-glycero-beta-D-manno-heptose. Reaction R05176. No gene is listed for this step.

Pantothenate biosynthesis, valine/L-aspartate => pantothenate (module M00119, partly present):
(1) L-Valine <=> 3-Methyl-2-oxobutanoic acid. Reaction R01214 (KSS90_14105), as in step 5 of module M00019.
(2) 3-Methyl-2-oxobutanoic acid <=> 2-Dehydropantoate. 5,10-Methylenetetrahydrofolate + 3-Methyl-2-oxobutanoic acid + H2O <=> Tetrahydrofolate + 2-Dehydropantoate (R01226, EC 2.1.2.11). Catalysed by 3-methyl-2-oxobutanoate hydroxymethyltransferase: panB (KSS90_22225).
(3) 2-Dehydropantoate <=> (R)-Pantoate. (R)-Pantoate + NADP+ <=> 2-Dehydropantoate + NADPH + H+ (R02472, EC 1.1.1.169). Catalysed by 2-dehydropantoate 2-reductase: KSS90_09335, KSS90_21065.
(4) New starting compound: L-Aspartate <=> beta-Alanine. Reaction R00489. No gene is listed for this step.
(5) (R)-Pantoate + beta-Alanine <=> Pantothenate. ATP + (R)-Pantoate + beta-Alanine <=> AMP + Diphosphate + Pantothenate (R02473, EC 6.3.2.1). Catalysed by pantoate--beta-alanine ligase: panC (KSS90_22230).

Purine degradation, xanthine => urea (module M00546, partly present):
(1) Xanthine <=> Urate. Reaction R02103 (xdhA, xdhB), as in step 7 of module M00958.
(2) Urate <=> 5-Hydroxyisourate. Reaction R02106 or R09514. No gene is listed for this step.
(3) 5-Hydroxyisourate <=> 5-Hydroxy-2-oxo-4-ureido-2,5-dihydro-1H-imidazole-5-carboxylate. 5-Hydroxyisourate + H2O <=> 5-Hydroxy-2-oxo-4-ureido-2,5-dihydro-1H-imidazole-5-carboxylate (R06601, EC 3.5.2.17). Catalysed by 5-hydroxyisourate hydrolase: uraH (KSS90_08360).
(4) 5-Hydroxy-2-oxo-4-ureido-2,5-dihydro-1H-imidazole-5-carboxylate <=> (S)-Allantoin. 5-Hydroxy-2-oxo-4-ureido-2,5-dihydro-1H-imidazole-5-carboxylate <=> (S)-Allantoin + CO2 (R06604, EC 4.1.1.97). Catalysed by 2-oxo-4-hydroxy-4-carboxy-5-ureidoimidazoline decarboxylase: uraD (KSS90_08350).
(5) (S)-Allantoin <=> Allantoate. (S)-Allantoin + H2O <=> Allantoate (R02425, EC 3.5.2.5). Catalysed by allantoinase: puuE (KSS90_08355).
(6) Allantoate <=> Urea. Reaction R02422. No gene is listed for this step.

C10-C20 isoprenoid biosynthesis, bacteria (module M00364, partly present):
(1) Dimethylallyl diphosphate + Isopentenyl diphosphate <=> Geranyl diphosphate. Dimethylallyl diphosphate + Isopentenyl diphosphate <=> Diphosphate + Geranyl diphosphate (R01658, EC 2.5.1.1). Catalysed by geranylgeranyl diphosphate synthase, type II: ispA (KSS90_02855).
(2) Geranyl diphosphate + Isopentenyl diphosphate <=> trans,trans-Farnesyl diphosphate. Geranyl diphosphate + Isopentenyl diphosphate <=> Diphosphate + trans,trans-Farnesyl diphosphate (R02003, EC 2.5.1.10). Catalysed by geranylgeranyl diphosphate synthase, type II: ispA.
(3) trans,trans-Farnesyl diphosphate + Isopentenyl diphosphate <=> Geranylgeranyl diphosphate. trans,trans-Farnesyl diphosphate + Isopentenyl diphosphate <=> Diphosphate + Geranylgeranyl diphosphate (R02061, EC 2.5.1.29). Catalysed by geranylgeranyl diphosphate synthase, type II: ispA.

Methionine degradation (module M00035, partly present):
(1) L-Methionine <=> S-Adenosyl-L-methionine. Orthophosphate + Diphosphate + S-Adenosyl-L-methionine <=> ATP + L-Methionine + H2O (R00177, EC 2.5.1.6). Catalysed by S-adenosylmethionine synthetase: metK (KSS90_23185).
(2) S-Adenosyl-L-methionine <=> S-Adenosyl-L-homocysteine. S-Adenosyl-L-methionine + DNA cytosine <=> S-Adenosyl-L-homocysteine + 5-Methylcytosine in DNA (R04858, EC 2.1.1.37). Catalysed by DNA (cytosine-5)-methyltransferase 1: KSS90_02945.
(3) S-Adenosyl-L-homocysteine <=> L-Homocysteine. S-Adenosyl-L-homocysteine + H2O <=> Adenosine + L-Homocysteine (R00192, EC 3.13.2.1). Catalysed by adenosylhomocysteinase: ahcY (KSS90_23230).
(4) L-Serine + L-Homocysteine <=> L-Cystathionine. Reaction R01290. No gene is listed for this step.

GABA biosynthesis, prokaryotes, putrescine => GABA (module M00136, partly present):
(1) Putrescine <=> gamma-L-Glutamylputrescine. Reaction R07414. No gene is listed for this step.
(2) gamma-L-Glutamylputrescine <=> gamma-Glutamyl-gamma-aminobutyraldehyde. gamma-L-Glutamylputrescine + H2O + Oxygen <=> gamma-Glutamyl-gamma-aminobutyraldehyde + Ammonia + Hydrogen peroxide (R07415, EC 1.4.3.-). Catalysed by gamma-glutamylputrescine oxidase: KSS90_06515, KSS90_07250, KSS90_12120, KSS90_13830, KSS90_16530, KSS90_24825.
(3) gamma-Glutamyl-gamma-aminobutyraldehyde <=> 4-(L-gamma-Glutamylamino)butanoate. gamma-Glutamyl-gamma-aminobutyraldehyde + NAD+ + H2O <=> 4-(L-gamma-Glutamylamino)butanoate + NADH + H+ (R07417, EC 1.2.1.99). Catalysed by 4-(gamma-glutamylamino)butanal dehydrogenase: KSS90_06760, KSS90_11415. Alternatively: gamma-Glutamyl-gamma-aminobutyraldehyde + NADP+ + H2O <=> 4-(L-gamma-Glutamylamino)butanoate + NADPH + H+ (R07418, EC 1.2.1.99). Catalysed by 4-(gamma-glutamylamino)butanal dehydrogenase: KSS90_06760, KSS90_11415.
(4) 4-(L-gamma-Glutamylamino)butanoate <=> 4-Aminobutanoate. Reaction R07419. No gene is listed for this step.

C1-unit interconversion, prokaryotes (module M00140, partly present):
(1) Tetrahydrofolate <=> 5,10-Methylenetetrahydrofolate. Reaction R00945 (KSS90_01750, KSS90_04050), as in step 4 of module M00975.
(2) 5,10-Methylenetetrahydrofolate <=> 5,10-Methenyltetrahydrofolate. 5,10-Methylenetetrahydrofolate + NADP+ <=> 5,10-Methenyltetrahydrofolate + NADPH (R01220, EC 1.5.1.5). Catalysed by methylenetetrahydrofolate dehydrogenase (NADP+) / methenyltetrahydrofolate cyclohydrolase: folD (KSS90_09165).
(3) 5,10-Methenyltetrahydrofolate <=> 10-Formyltetrahydrofolate. 5,10-Methenyltetrahydrofolate + H2O <=> 10-Formyltetrahydrofolate + H+ (R01655, EC 3.5.4.9). Catalysed by methylenetetrahydrofolate dehydrogenase (NADP+) / methenyltetrahydrofolate cyclohydrolase: folD.
(4) 10-Formyltetrahydrofolate <=> Tetrahydrofolate. Reaction R00943. No gene is listed for this step.

Isoleucine biosynthesis, pyruvate => 2-oxobutanoate (module M00535, partly present):
(1) Pyruvate <=> (R)-2-Methylmalate. Reaction R07399. No gene is listed for this step.
(2) (R)-2-Methylmalate <=> 2-Methylmaleate. (R)-2-Methylmalate <=> 2-Methylmaleate + H2O (R03896, EC 4.2.1.35). Catalysed by 3-isopropylmalate/(R)-2-methylmalate dehydratase large subunit: leuC; 3-isopropylmalate/(R)-2-methylmalate dehydratase small subunit: leuD.
(3) 2-Methylmaleate <=> D-erythro-3-Methylmalate. 2-Methylmaleate + H2O <=> D-erythro-3-Methylmalate (R03898, EC 4.2.1.35). Catalysed by 3-isopropylmalate/(R)-2-methylmalate dehydratase large subunit: leuC; 3-isopropylmalate/(R)-2-methylmalate dehydratase small subunit: leuD.
(4) D-erythro-3-Methylmalate <=> 2-Oxobutanoate. 2-Oxobutanoate + CO2 + NADH + H+ <=> D-erythro-3-Methylmalate + NAD+ (R00994, EC 1.1.1.85). Catalysed by 3-isopropylmalate dehydrogenase: leuB.

Thiamine salvage pathway, HMP/HET => TMP (module M00899, partly present):
(1) 5-(2-Hydroxyethyl)-4-methylthiazole <=> 4-Methyl-5-(2-phosphooxyethyl)thiazole. Reaction R04448. No gene is listed for this step.
(2) New starting compound: 4-Amino-5-hydroxymethyl-2-methylpyrimidine <=> 4-Amino-2-methyl-5-(phosphooxymethyl)pyrimidine. ATP + 4-Amino-5-hydroxymethyl-2-methylpyrimidine <=> ADP + 4-Amino-2-methyl-5-(phosphooxymethyl)pyrimidine (R03471, EC 2.7.1.49). Catalysed by hydroxymethylpyrimidine/phosphomethylpyrimidine kinase: KSS90_03190.
(3) 4-Amino-2-methyl-5-(phosphooxymethyl)pyrimidine <=> 4-Amino-5-hydroxymethyl-2-methylpyrimidine diphosphate. Reaction R04509 (KSS90_03190), as in step 7 of module M00895.
(4) 4-Amino-5-hydroxymethyl-2-methylpyrimidine diphosphate + 4-Methyl-5-(2-phosphooxyethyl)thiazole <=> Thiamin monophosphate. 4-Amino-5-hydroxymethyl-2-methylpyrimidine diphosphate + 4-Methyl-5-(2-phosphooxyethyl)thiazole <=> Diphosphate + Thiamin monophosphate (R03223, EC 2.5.1.3). Catalysed by thiamine-phosphate pyrophosphorylase: thiE.

Polyamine biosynthesis, arginine => agmatine => putrescine => spermidine (module M00133, partly present):
(1) L-Arginine <=> Agmatine. L-Arginine <=> Agmatine + CO2 (R00566, EC 4.1.1.19). Catalysed by arginine decarboxylase: KSS90_17260; arginine decarboxylase: speA (KSS90_03555).
(2) Agmatine <=> Putrescine. Agmatine + H2O <=> Putrescine + Urea (R01157, EC 3.5.3.11). Catalysed by agmatinase: speB (KSS90_09500).
(3) New starting compound: S-Adenosyl-L-methionine <=> S-Adenosylmethioninamine. Reaction R00178. No gene is listed for this step.
(4) S-Adenosylmethioninamine + Putrescine <=> Spermidine. Reaction R01920. No gene is listed for this step.

Acylglycerol degradation (module M00098, partly present):
(1) Triacylglycerol <=> 1,2-Diacyl-sn-glycerol. Triacylglycerol + H2O <=> 1,2-Diacyl-sn-glycerol + Fatty acid (R02250, EC 3.1.1.3). Catalysed by triacylglycerol lipase: KSS90_22640.
(2) 1,2-Diacyl-sn-glycerol <=> 1-Acylglycerol. 1,2-Diacyl-sn-glycerol + H2O <=> 1-Acylglycerol + Fatty acid (R02687, EC 3.1.1.3). Catalysed by triacylglycerol lipase: KSS90_22640.
(3) 1-Acylglycerol <=> Glycerol. Reaction R01351. No gene is listed for this step.

Glycogen degradation, glycogen => glucose-6P (module M00855, partly present):
(1) Starch <=> D-Glucose 1-phosphate. Starch + Orthophosphate <=> Amylose + D-Glucose 1-phosphate (R02111, EC 2.4.1.1). Catalysed by glycogen phosphorylase: KSS90_23580; 4-alpha-glucanotransferase: malQ (KSS90_16875).
(2) D-Glucose 1-phosphate <=> D-Glucose 6-phosphate (R08639, EC 5.4.2.2). Catalysed by phosphoglucomutase: pgm; phosphomannomutase / phosphoglucomutase: KSS90_24890.

UDP-L-FucNAc biosynthesis, UDP-GlcNAc => UDP-L-FucNAc (module M00923, partly present):
(1) UDP-N-acetyl-alpha-D-glucosamine <=> UDP-2-acetamido-2,6-dideoxy-beta-L-arabino-hexos-4-ulose. UDP-N-acetyl-alpha-D-glucosamine <=> UDP-2-acetamido-2,6-dideoxy-beta-L-arabino-hexos-4-ulose + H2O (R09697, EC 4.2.1.115). Catalysed by UDP-N-acetylglucosamine 4,6-dehydratase: KSS90_19075.
